84112.3 (emmamglass/Bacterial_Pathogens_GENRE_Database): Propanoate metabolism
Organism: Eggerthella lenta
7 reactions and 12 genes.
The model file names no subsystems; reactions are grouped by the subsystem or pathway that their identifiers have in BiGG, VMH, KEGG or MetaCyc, so a group may be only a fragment of its pathway.
The model names genes by KEGG entries, such as ele:Elen_2253. These are probably homologs, not this organism's own genes.

reaction | equation | compartment | EC | gene rule | PMID
2-Hydroxybutyrate:NAD+ oxidoreductase | 2-Hydroxybutyrate + NAD <-> NADH + H+ + 2-Oxobutyrate | cytosol | 1.1.1.27 | ele:Elen_2253 | -
2-oxobutanoate:ferredoxin 2-oxidoreductase (CoA-propanoylating) | 2-Oxobutyrate + CoA + 2 Oxidizedferredoxin <-> Propionyl-CoA + CO2 + H+ + 2 Reducedferredoxin | cytosol | 1.2.7.1, 1.2.7.2 | ele:Elen_0418 or barb:AOA66_1457 or ele:Elen_0416 or ele:Elen_0417 or sazo:D1868_06305 | -
Propionyladenylate:Coa Propionyltransferase | CoA + Propionyladenylate <-> AMP + H+ + Propionyl-CoA | cytosol | 6.2.1.1, 6.2.1.17 | ele:Elen_1708 or rch:RUM_09930 or ele:Elen_0706 or ele:Elen_1701 | -
PTAALT-RXN | Phosphate + Propionyl-CoA <-> CoA + Propionyl phosphate | cytosol | 2.3.1.-, 2.3.1.222, 2.3.1.8 | ele:Elen_1728 | -
ATP:propanoate phosphotransferase | ATP + Propionate <-> Propionyl phosphate + ADP | cytosol | 2.7.2.1, 2.7.2.15 | ele:Elen_1729 | -
ATP:propanoate adenyltransferase | Propionate + ATP -> Propionyladenylate + PPi | cytosol | 6.2.1.1, 6.2.1.17 | ele:Elen_1708 or rch:RUM_09930 or ele:Elen_0706 or ele:Elen_1701 | -
Acetoacetyl-CoA:acetate CoA-transferase | Acetate + Acetoacetyl-CoA <-> Acetyl-CoA + Acetoacetate | cytosol | 2.8.3.-, 2.8.3.8 | - | -

Genes: ele:Elen_0418, barb:AOA66_1457, ele:Elen_0416, ele:Elen_0417, sazo:D1868_06305, ele:Elen_2253, ele:Elen_1708, rch:RUM_09930, ele:Elen_0706, ele:Elen_1701, ele:Elen_1729, ele:Elen_1728